Nucleotide salvage pathway in Escherichia coli KTE70
Subsystem of AGORA2 Escherichia coli KTE70, a genome-scale metabolic model of Escherichia coli KTE70, version 2.01. It holds 4 reactions and 6 genes.

- Adenine + 5-Phospho-alpha-D-ribose 1-diphosphate → AMP + Diphosphate in the cytosol. Adenine Phosphoribosyltransferase (EC 2.4.2.7, 2.4.2.8), encoded by A1UC_RS22430 or WP_001329649.1. Rhea 16612; KEGG R00190; MetaNetX MNXR95482.
- Guanine + 5-Phospho-alpha-D-ribose 1-diphosphate → GMP + Diphosphate in the cytosol. Guanine Phosphoribosyltransferase (EC 2.4.2.22, 2.4.2.7, 2.4.2.8), encoded by A1UC_RS24110 or A1UC_RS23365. Rhea 25427; KEGG R01229; MetaNetX MNXR100409.
- Hypoxanthine + 5-Phospho-alpha-D-ribose 1-diphosphate → IMP + Diphosphate in the cytosol. Hypoxanthine Phosphoribosyltransferase (Hypoxanthine) (EC 2.4.2.8), encoded by A1UC_RS24110. Rhea 17976; KEGG R01132; MetaNetX MNXR100752.
- 5-Phospho-alpha-D-ribose 1-diphosphate + uracil → Diphosphate + UMP in the cytosol. uracil phosphoribosyltransferase (EC 2.4.2.9), encoded by (A1UC_RS14680 or WP_001295473.1) and unknown gene. KEGG R00966; MetaNetX MNXR105142.

Genes: A1UC_RS22430, WP_001329649.1, A1UC_RS24110, A1UC_RS23365, A1UC_RS14680, WP_001295473.1